bin_023 (David-Lee86/min-com-choc): L-proline biosynthesis I
Organism: an organism or community that the file does not name
4 reactions and 4 genes.

1. L-Proline:NAD+ 5-oxidoreductase (PYRROLINECARBREDUCT-RXN)
   (S)-1-pyrroline-5-carboxylate + NAD(P)H + 2 H+ => L-proline + NAD(P)+  (cytosol)

2. L-glutamate 5-semialdehyde dehydratase (spontaneous) (SPONTPRO-RXN)
   H+ + H2O + (S)-1-pyrroline-5-carboxylate <=> L-glutamate-5-semialdehyde  (cytosol)

3. ATP:L-glutamate 5-phosphotransferase (GLUTKIN-RXN)
   L-glutamate + ATP => γ-L-glutamyl 5-phosphate + ADP  (cytosol)
   Genes: (bin_023_contig97_2_1084_-) or (bin_023_contig63_6787_7890_-)

4. L-Glutamate-5-semialdehyde:NADP+ 5-oxidoreductase (phosphorylationg) (GLUTSEMIALDEHYDROG-RXN)
   γ-L-glutamyl 5-phosphate + NADPH + H+ => L-glutamate-5-semialdehyde + phosphate + NADP+  (cytosol)
   Genes: (bin_023_contig63_6499_6687_-) or (bin_023_contig63_5525_6487_-)